Cardiolipin Biosynthesis CL(13:0/i-15:0/18:0/i-18:0) (SMP0625081)

Organism: Rattus norvegicus
Category: Metabolite Pathway / Metabolic
Propagated by homology from SMP0197789

Summary
Cardiolipin (CL) is an important component of the inner mitochondrial membrane where it constitutes about 20% of the total lipid composition. It is essential for the optimal function of numerous enzymes that are involved in mitochondrial energy metabolism (Wikipedia). Cardiolipin biosynthesis occurs mainly in the mitochondria, but there also exists an alternative synthesis route for CDP-diacylglycerol that takes place in the endoplasmic reticulum. This second route may supplement this pathway. All membrane-localized enzymes are coloured dark green in the image. First, dihydroxyacetone phosphate (or glycerone phosphate) from glycolysis is used by the cytosolic enzyme glycerol-3-phosphate dehydrogenase [NAD(+)] to synthesize sn-glycerol 3-phosphate. Second, the mitochondrial outer membrane enzyme glycerol-3-phosphate acyltransferase esterifies an acyl-group to the sn-1 position of sn-glycerol 3-phosphate to form 1-acyl-sn-glycerol 3-phosphate (lysophosphatidic acid or LPA). Third, the enzyme 1-acyl-sn-glycerol-3-phosphate acyltransferase converts LPA into phosphatidic acid (PA or 1,2-diacyl-sn-glycerol 3-phosphate) by esterifying an acyl-group to the sn-2 position of the glycerol backbone. PA is then transferred to the inner mitochondrial membrane to continue cardiolipin synthesis. Fourth, magnesium-dependent phosphatidate cytidylyltransferase catalyzes the conversion of PA into CDP-diacylglycerol. Fifth, CDP-diacylglycerol--glycerol-3-phosphate 3-phosphatidyltransferase synthesizes phosphatidylglycerophosphate (PGP). Sixth, phosphatidylglycerophosphatase and protein-tyrosine phosphatase dephosphorylates PGP to form phosphatidylglycerol (PG). Last, cardiolipin synthase catalyzes the synthesis of cardiolipin by transferring a phosphatidyl group from a second CDP-diacylglycerol to PG. It requires a divalent metal cation cofactor.

References
PMID 15057822, PMID 22673903, PMID 15489334, PMID 15632090